Biosynthesis of secondary metabolites - Candidatus Kuenenia stuttgartensis (part 1 of 2)
KEGG pathway kst01110
Organism: Candidatus Kuenenia stuttgartensis (Prokaryotes > Bacteria > Planctomycetota > Kuenenia)
Derived from the reference map by orthology, which does not show that the pathway is active here.
Only part of this genome's gene assignments is listed here.
Class: Pathway map

## Valine/isoleucine biosynthesis, pyruvate => valine / 2-oxobutanoate => isoleucine (module M00019, complete in this genome)
Step 1: Pyruvate <=> (S)-2-Acetolactate. (S)-2-Acetolactate + CO2 <=> 2 Pyruvate (R00226, EC 2.2.1.6). Catalysed by acetolactate synthase I/II/III large subunit: ilvX (KSMBR1_0559), ilvB (KSMBR1_1447); acetolactate synthase I/III small subunit: ilvN (KSMBR1_2399).
Step 2: (S)-2-Acetolactate <=> 3-Hydroxy-3-methyl-2-oxobutanoic acid (R05071, EC 1.1.1.86). Catalysed by ketol-acid reductoisomerase: ilvC (KSMBR1_2400).
Step 3: 3-Hydroxy-3-methyl-2-oxobutanoic acid <=> (R)-2,3-Dihydroxy-3-methylbutanoate. (R)-2,3-Dihydroxy-3-methylbutanoate + NADP+ <=> 3-Hydroxy-3-methyl-2-oxobutanoic acid + NADPH + H+ (R04440, EC 1.1.1.86). Catalysed by ketol-acid reductoisomerase: ilvC.
Alternative to steps 2-3: (S)-2-Acetolactate => (R)-2,3-Dihydroxy-3-methylbutanoate. (R)-2,3-Dihydroxy-3-methylbutanoate + NADP+ <=> (S)-2-Acetolactate + NADPH + H+ (R04439, EC 1.1.1.86). Catalysed by ketol-acid reductoisomerase: ilvC.
Step 4: (R)-2,3-Dihydroxy-3-methylbutanoate <=> 3-Methyl-2-oxobutanoic acid. (R)-2,3-Dihydroxy-3-methylbutanoate <=> 3-Methyl-2-oxobutanoic acid + H2O (R04441, EC 4.2.1.9). Catalysed by dihydroxy-acid dehydratase: ilvD (KSMBR1_3020).
Step 5: 3-Methyl-2-oxobutanoic acid <=> L-Valine. L-Valine + 2-Oxoglutarate <=> 3-Methyl-2-oxobutanoic acid + L-Glutamate (R01214, EC 2.6.1.42). Catalysed by branched-chain amino acid aminotransferase: ilvE_1 (KSMBR1_0273), ilvE_2 (KSMBR1_0536).
Step 6: New starting compound: 2-Oxobutanoate <=> (S)-2-Aceto-2-hydroxybutanoate. Pyruvate + 2-Oxobutanoate <=> (S)-2-Aceto-2-hydroxybutanoate + CO2 (R08648, EC 2.2.1.6). Catalysed by acetolactate synthase I/II/III large subunit: ilvX, ilvB; acetolactate synthase I/III small subunit: ilvN.
Step 7: (S)-2-Aceto-2-hydroxybutanoate <=> (R)-3-Hydroxy-3-methyl-2-oxopentanoate (R05069, EC 1.1.1.86). Catalysed by ketol-acid reductoisomerase: ilvC.
Step 8: (R)-3-Hydroxy-3-methyl-2-oxopentanoate <=> (R)-2,3-Dihydroxy-3-methylpentanoate. (R)-2,3-Dihydroxy-3-methylpentanoate + NADP+ <=> (R)-3-Hydroxy-3-methyl-2-oxopentanoate + NADPH + H+ (R05068, EC 1.1.1.86). Catalysed by ketol-acid reductoisomerase: ilvC.
Step 9: (R)-2,3-Dihydroxy-3-methylpentanoate <=> (S)-3-Methyl-2-oxopentanoic acid. (R)-2,3-Dihydroxy-3-methylpentanoate <=> (S)-3-Methyl-2-oxopentanoic acid + H2O (R05070, EC 4.2.1.9). Catalysed by dihydroxy-acid dehydratase: ilvD.
Step 10: (S)-3-Methyl-2-oxopentanoic acid <=> L-Isoleucine. L-Isoleucine + 2-Oxoglutarate <=> (S)-3-Methyl-2-oxopentanoic acid + L-Glutamate (R02199, EC 2.6.1.42). Catalysed by branched-chain amino acid aminotransferase: ilvE_1, ilvE_2.

## Lysine biosynthesis, DAP aminotransferase pathway, aspartate => lysine (module M00527, complete in this genome)
Step 1: L-Aspartate <=> 4-Phospho-L-aspartate. ATP + L-Aspartate <=> ADP + 4-Phospho-L-aspartate (R00480, EC 2.7.2.4). Catalysed by aspartate kinase: lysC (KSMBR1_3783).
Step 2: 4-Phospho-L-aspartate <=> L-Aspartate 4-semialdehyde. L-Aspartate 4-semialdehyde + Orthophosphate + NADP+ <=> 4-Phospho-L-aspartate + NADPH + H+ (R02291, EC 1.2.1.11). Catalysed by aspartate-semialdehyde dehydrogenase: asd (KSMBR1_0648).
Step 3: L-Aspartate 4-semialdehyde <=> (2S,4S)-4-Hydroxy-2,3,4,5-tetrahydrodipicolinate. L-Aspartate 4-semialdehyde + Pyruvate <=> (2S,4S)-4-Hydroxy-2,3,4,5-tetrahydrodipicolinate + H2O (R10147, EC 4.3.3.7). Catalysed by 4-hydroxy-tetrahydrodipicolinate synthase: dapA (KSMBR1_1194).
Step 4: (2S,4S)-4-Hydroxy-2,3,4,5-tetrahydrodipicolinate <=> 2,3,4,5-Tetrahydrodipicolinate. 2,3,4,5-Tetrahydrodipicolinate + NAD+ + H2O <=> (2S,4S)-4-Hydroxy-2,3,4,5-tetrahydrodipicolinate + NADH + H+ (R04198, EC 1.17.1.8). Catalysed by 4-hydroxy-tetrahydrodipicolinate reductase: dapB (KSMBR1_2619). Alternatively: 2,3,4,5-Tetrahydrodipicolinate + NADP+ + H2O <=> (2S,4S)-4-Hydroxy-2,3,4,5-tetrahydrodipicolinate + NADPH + H+ (R04199, EC 1.17.1.8). Catalysed by 4-hydroxy-tetrahydrodipicolinate reductase: dapB.
Step 5: 2,3,4,5-Tetrahydrodipicolinate <=> LL-2,6-Diaminoheptanedioate. LL-2,6-Diaminoheptanedioate + 2-Oxoglutarate <=> 2,3,4,5-Tetrahydrodipicolinate + L-Glutamate + H2O (R07613, EC 2.6.1.83). Catalysed by LL-diaminopimelate aminotransferase: dapC (KSMBR1_3548).
Step 6: LL-2,6-Diaminoheptanedioate <=> meso-2,6-Diaminoheptanedioate (R02735, EC 5.1.1.7). Catalysed by diaminopimelate epimerase: dapF (KSMBR1_1352).
Step 7: meso-2,6-Diaminoheptanedioate <=> L-Lysine. meso-2,6-Diaminoheptanedioate <=> L-Lysine + CO2 (R00451, EC 4.1.1.20). Catalysed by diaminopimelate decarboxylase: lysa (KSMBR1_3804).

## Shikimate pathway, phosphoenolpyruvate + erythrose-4P => chorismate (module M00022, complete in this genome)
Step 1: Phosphoenolpyruvate + D-Erythrose 4-phosphate <=> 2-Dehydro-3-deoxy-D-arabino-heptonate 7-phosphate. Phosphoenolpyruvate + D-Erythrose 4-phosphate + H2O <=> 2-Dehydro-3-deoxy-D-arabino-heptonate 7-phosphate + Orthophosphate (R01826, EC 2.5.1.54). Catalysed by 3-deoxy-7-phosphoheptulonate synthase: aroA_1 (KSMBR1_3545).
Step 2: 2-Dehydro-3-deoxy-D-arabino-heptonate 7-phosphate <=> 3-Dehydroquinate. 2-Dehydro-3-deoxy-D-arabino-heptonate 7-phosphate <=> 3-Dehydroquinate + Orthophosphate (R03083, EC 4.2.3.4). Catalysed by 3-dehydroquinate synthase: aroB (KSMBR1_2249).
Step 3: 3-Dehydroquinate <=> 3-Dehydroshikimate. 3-Dehydroquinate <=> 3-Dehydroshikimate + H2O (R03084, EC 4.2.1.10). Catalysed by 3-dehydroquinate dehydratase / shikimate dehydrogenase: aroD_aroE (KSMBR1_3639).
Step 4: 3-Dehydroshikimate <=> Shikimate. Shikimate + NADP+ <=> 3-Dehydroshikimate + NADPH + H+ (R02413, EC 1.1.1.25). Catalysed by 3-dehydroquinate dehydratase / shikimate dehydrogenase: aroD_aroE.
Step 5: Shikimate <=> Shikimate 3-phosphate. ATP + Shikimate <=> ADP + Shikimate 3-phosphate (R02412, EC 2.7.1.71). Catalysed by shikimate kinase: aroK (KSMBR1_3640).
Step 6: Shikimate 3-phosphate <=> 5-O-(1-Carboxyvinyl)-3-phosphoshikimate. Phosphoenolpyruvate + Shikimate 3-phosphate <=> Orthophosphate + 5-O-(1-Carboxyvinyl)-3-phosphoshikimate (R03460, EC 2.5.1.19). Catalysed by 3-phosphoshikimate 1-carboxyvinyltransferase: aroA_2 (KSMBR1_3764).
Step 7: 5-O-(1-Carboxyvinyl)-3-phosphoshikimate <=> Chorismate. 5-O-(1-Carboxyvinyl)-3-phosphoshikimate <=> Chorismate + Orthophosphate (R01714, EC 4.2.3.5). Catalysed by chorismate synthase: aroC (KSMBR1_2784).

## Trehalose biosynthesis, D-glucose-1P => trehalose (module M00565, complete in this genome)
Step 1: D-Glucose 1-phosphate <=> ADP-glucose. ATP + D-Glucose 1-phosphate <=> Diphosphate + ADP-glucose (R00948, EC 2.7.7.27). Catalysed by glucose-1-phosphate adenylyltransferase: glgC_1 (KSMBR1_3244), glgC_2 (KSMBR1_3430).
Step 2: ADP-glucose <=> Amylose. ADP-glucose + Amylose <=> ADP + Amylose (R02421, EC 2.4.1.21). Catalysed by starch synthase: glgA (KSMBR1_3427).
Step 3: Amylose <=> Starch (R02110, EC 2.4.1.18). Catalysed by 1,4-alpha-glucan branching enzyme: glgB (KSMBR1_1062); 1,4-alpha-glucan branching enzyme: KSMBR1_2926.
Step 4: Starch <=> Maltodextrin. Starch + n H2O <=> (n+1) Maltodextrin (R11261, EC 3.2.1.68). Catalysed by isoamylase: KSMBR1_0330.
Step 5: Maltodextrin <=> 1-alpha-D-[(1->4)-alpha-D-Glucosyl](n-1)-alpha-D-glucopyranoside (R01824, EC 5.4.99.15). Catalysed by (1->4)-alpha-D-glucan 1-alpha-D-glucosylmutase: treY (KSMBR1_1067).
Step 6: 1-alpha-D-[(1->4)-alpha-D-Glucosyl](n-1)-alpha-D-glucopyranoside <=> alpha,alpha-Trehalose. 1-alpha-D-[(1->4)-alpha-D-Glucosyl](n-1)-alpha-D-glucopyranoside + H2O <=> alpha,alpha-Trehalose + Maltodextrin (R11256, EC 3.2.1.141). Catalysed by maltooligosyltrehalose trehalohydrolase: treZ (KSMBR1_1063).

## Leucine biosynthesis, 2-oxoisovalerate => 2-oxoisocaproate (module M00432, complete in this genome)
Step 1: 3-Methyl-2-oxobutanoic acid + Acetyl-CoA <=> alpha-Isopropylmalate. alpha-Isopropylmalate + CoA <=> Acetyl-CoA + 3-Methyl-2-oxobutanoic acid + H2O (R01213, EC 2.3.3.13). Catalysed by 2-isopropylmalate synthase: leuA_1 (KSMBR1_3638), leuA_2 (KSMBR1_3785).
Step 2: alpha-Isopropylmalate <=> (2R,3S)-3-Isopropylmalate. alpha-Isopropylmalate <=> 2-Isopropylmaleate + H2O (R03968, EC 4.2.1.33). Catalysed by 3-isopropylmalate/(R)-2-methylmalate dehydratase large subunit: leuC (KSMBR1_2775); 3-isopropylmalate/(R)-2-methylmalate dehydratase small subunit: leuD (KSMBR1_2773). Then: (2R,3S)-3-Isopropylmalate <=> 2-Isopropylmaleate + H2O (R04001, EC 4.2.1.33). Catalysed by 3-isopropylmalate/(R)-2-methylmalate dehydratase large subunit: leuC; 3-isopropylmalate/(R)-2-methylmalate dehydratase small subunit: leuD.
Step 3: (2R,3S)-3-Isopropylmalate => 4-Methyl-2-oxopentanoate. (2R,3S)-3-Isopropylmalate + NAD+ <=> (2S)-2-Isopropyl-3-oxosuccinate + NADH + H+ (R04426, EC 1.1.1.85). Catalysed by 3-isopropylmalate dehydrogenase: leuB (KSMBR1_3016). Then: 4-Methyl-2-oxopentanoate + CO2 <=> (2S)-2-Isopropyl-3-oxosuccinate (R01652). Non-enzymatic.

## dTDP-L-Rha biosynthesis, Glc-1P => dTDP-L-Rha (module M00793, complete in this genome)
Step 1: D-Glucose 1-phosphate <=> dTDP-glucose. dTTP + D-Glucose 1-phosphate <=> Diphosphate + dTDP-glucose (R02328, EC 2.7.7.24). Catalysed by glucose-1-phosphate thymidylyltransferase: rfbA_1 (KSMBR1_0531), rfbA_3 (KSMBR1_1394).
Step 2: dTDP-glucose <=> dTDP-4-oxo-6-deoxy-D-glucose. dTDP-glucose <=> dTDP-4-oxo-6-deoxy-D-glucose + H2O (R06513, EC 4.2.1.46). Catalysed by dTDP-glucose 4,6-dehydratase: rmlb_1 (KSMBR1_0119), KSMBR1_1689.
Step 3: dTDP-4-oxo-6-deoxy-D-glucose <=> dTDP-4-dehydro-beta-L-rhamnose (R06514, EC 5.1.3.13). Catalysed by dTDP-4-dehydrorhamnose 3,5-epimerase: rfbC (KSMBR1_1395).
Step 4: dTDP-4-dehydro-beta-L-rhamnose <=> dTDP-L-rhamnose. dTDP-L-rhamnose + NADP+ <=> dTDP-4-dehydro-beta-L-rhamnose + NADPH + H+ (R02777, EC 1.1.1.133). Catalysed by dTDP-4-dehydrorhamnose reductase: rmlD (KSMBR1_1432), rfbD (KSMBR1_1535).

## Heme biosynthesis, archaea, siroheme => heme (module M00847, complete in this genome)
Step 1: Siroheme <=> 12,18-Didecarboxysiroheme. Siroheme <=> 12,18-Didecarboxysiroheme + 2 CO2 (R12000, EC 4.1.1.111). Catalysed by siroheme decarboxylase: nirD_nirG (KSMBR1_2939), nirH_nirL (KSMBR1_2940).
Step 2: 12,18-Didecarboxysiroheme <=> Fe-coproporphyrin III (R12001). Catalysed by Fe-coproporphyrin III synthase: moaA_nirJ_pqqE_2 (KSMBR1_1711).
Step 3: Fe-coproporphyrin III <=> Heme. Fe-coproporphyrin III + 2 S-Adenosyl-L-methionine <=> Heme + 2 CO2 + 2 5'-Deoxyadenosine + 2 L-Methionine (R12002, EC 1.3.98.6). Catalysed by AdoMet-dependent heme synthase: nirJ_3 (KSMBR1_1925), nirJ_4 (KSMBR1_3784).

## Cysteine biosynthesis, serine => cysteine (module M00021, complete in this genome)
Step 1: L-Serine <=> O-Acetyl-L-serine. L-Serine + Acetyl-CoA <=> O-Acetyl-L-serine + CoA (R00586, EC 2.3.1.30). Catalysed by serine O-acetyltransferase: cysE (KSMBR1_0622).
Step 2: O-Acetyl-L-serine + Hydrogen sulfide <=> L-Cysteine. O-Acetyl-L-serine + Hydrogen sulfide <=> L-Cysteine + Acetate (R00897, EC 2.5.1.47). Catalysed by cysteine synthase: cysK (KSMBR1_0621).

## Riboflavin biosynthesis, plants and bacteria, GTP => riboflavin/FMN/FAD (module M00125, partly present)
Step 1: GTP <=> 2,5-Diamino-6-(5-phospho-D-ribosylamino)pyrimidin-4(3H)-one. GTP + 4 H2O <=> Formate + 2,5-Diamino-6-(5-phospho-D-ribosylamino)pyrimidin-4(3H)-one + 2 Orthophosphate (R00425, EC 3.5.4.25). Catalysed by 3,4-dihydroxy 2-butanone 4-phosphate synthase / GTP cyclohydrolase II: ribA (KSMBR1_0657).
Step 2: 2,5-Diamino-6-(5-phospho-D-ribosylamino)pyrimidin-4(3H)-one <=> 5-Amino-6-(5'-phosphoribosylamino)uracil. 2,5-Diamino-6-(5-phospho-D-ribosylamino)pyrimidin-4(3H)-one + H2O <=> 5-Amino-6-(5'-phosphoribosylamino)uracil + Ammonia (R03459, EC 3.5.4.26). Catalysed by diaminohydroxyphosphoribosylaminopyrimidine deaminase / 5-amino-6-(5-phosphoribosylamino)uracil reductase: ribD (KSMBR1_3763).
Step 3: 5-Amino-6-(5'-phosphoribosylamino)uracil <=> 5-Amino-6-(5'-phospho-D-ribitylamino)uracil. 5-Amino-6-(5'-phospho-D-ribitylamino)uracil + NADP+ <=> 5-Amino-6-(5'-phosphoribosylamino)uracil + NADPH + H+ (R03458, EC 1.1.1.193). Catalysed by diaminohydroxyphosphoribosylaminopyrimidine deaminase / 5-amino-6-(5-phosphoribosylamino)uracil reductase: ribD.
Step 4: 5-Amino-6-(5'-phospho-D-ribitylamino)uracil <=> 5-Amino-6-(1-D-ribitylamino)uracil. Reaction R07280.
Step 5: New starting compound: D-Ribulose 5-phosphate <=> L-3,4-Dihydroxybutan-2-one 4-phosphate. D-Ribulose 5-phosphate <=> L-3,4-Dihydroxybutan-2-one 4-phosphate + Formate (R07281, EC 4.1.99.12). Catalysed by 3,4-dihydroxy 2-butanone 4-phosphate synthase / GTP cyclohydrolase II: ribA.
Step 6: 5-Amino-6-(1-D-ribitylamino)uracil + L-3,4-Dihydroxybutan-2-one 4-phosphate <=> 6,7-Dimethyl-8-(D-ribityl)lumazine. 5-Amino-6-(1-D-ribitylamino)uracil + L-3,4-Dihydroxybutan-2-one 4-phosphate <=> 6,7-Dimethyl-8-(D-ribityl)lumazine + 2 H2O + Orthophosphate (R04457, EC 2.5.1.78). Catalysed by 6,7-dimethyl-8-ribityllumazine synthase: ribH (KSMBR1_2008).
Step 7: 6,7-Dimethyl-8-(D-ribityl)lumazine <=> Riboflavin. 2 6,7-Dimethyl-8-(D-ribityl)lumazine <=> Riboflavin + 5-Amino-6-(1-D-ribitylamino)uracil (R00066, EC 2.5.1.9). Catalysed by riboflavin synthase: ribC (KSMBR1_2727).
Step 8: Riboflavin <=> FMN. ATP + Riboflavin <=> ADP + FMN (R00549, EC 2.7.1.26). Catalysed by riboflavin kinase / FMN adenylyltransferase: ribF (KSMBR1_0844).
Step 9: FMN <=> FAD. ATP + FMN <=> Diphosphate + FAD (R00161, EC 2.7.7.2). Catalysed by riboflavin kinase / FMN adenylyltransferase: ribF.

## Histidine biosynthesis, PRPP => histidine (module M00026, partly present)
Step 1: 5-Phospho-alpha-D-ribose 1-diphosphate <=> 1-(5-Phospho-D-ribosyl)-ATP. 1-(5-Phospho-D-ribosyl)-ATP + Diphosphate <=> ATP + 5-Phospho-alpha-D-ribose 1-diphosphate (R01071, EC 2.4.2.17). Catalysed by ATP phosphoribosyltransferase: hisG (KSMBR1_1030).
Step 2: 1-(5-Phospho-D-ribosyl)-ATP <=> Phosphoribosyl-AMP. Reaction R04035.
Step 3: Phosphoribosyl-AMP <=> 5-(5-Phospho-D-ribosylaminoformimino)-1-(5-phosphoribosyl)-imidazole-4-carboxamide. Phosphoribosyl-AMP + H2O <=> 5-(5-Phospho-D-ribosylaminoformimino)-1-(5-phosphoribosyl)-imidazole-4-carboxamide (R04037, EC 3.5.4.19). Catalysed by phosphoribosyl-AMP cyclohydrolase: hisIE (KSMBR1_1519).
Step 4: 5-(5-Phospho-D-ribosylaminoformimino)-1-(5-phosphoribosyl)-imidazole-4-carboxamide <=> N-(5'-Phospho-D-1'-ribulosylformimino)-5-amino-1-(5''-phospho-D-ribosyl)-4-imidazolecarboxamide (R04640, EC 5.3.1.16). Catalysed by phosphoribosylformimino-5-aminoimidazole carboxamide ribotide isomerase: hisA (KSMBR1_2615).
Step 5: N-(5'-Phospho-D-1'-ribulosylformimino)-5-amino-1-(5''-phospho-D-ribosyl)-4-imidazolecarboxamide <=> D-erythro-1-(Imidazol-4-yl)glycerol 3-phosphate. N-(5'-Phospho-D-1'-ribulosylformimino)-5-amino-1-(5''-phospho-D-ribosyl)-4-imidazolecarboxamide + L-Glutamine <=> D-erythro-1-(Imidazol-4-yl)glycerol 3-phosphate + 1-(5'-Phosphoribosyl)-5-amino-4-imidazolecarboxamide + L-Glutamate (R04558, EC 4.3.2.10). Catalysed by imidazole glycerol-phosphate synthase subunit HisF: hisF (KSMBR1_2387); imidazole glycerol-phosphate synthase subunit HisH: hisH (KSMBR1_2614).
Step 6: D-erythro-1-(Imidazol-4-yl)glycerol 3-phosphate <=> 3-(Imidazol-4-yl)-2-oxopropyl phosphate. D-erythro-1-(Imidazol-4-yl)glycerol 3-phosphate <=> 3-(Imidazol-4-yl)-2-oxopropyl phosphate + H2O (R03457, EC 4.2.1.19). Catalysed by imidazoleglycerol-phosphate dehydratase: hisB (KSMBR1_1068).
Step 7: 3-(Imidazol-4-yl)-2-oxopropyl phosphate <=> L-Histidinol phosphate. L-Histidinol phosphate + 2-Oxoglutarate <=> 3-(Imidazol-4-yl)-2-oxopropyl phosphate + L-Glutamate (R03243, EC 2.6.1.9). Catalysed by histidinol-phosphate aminotransferase: hisC (KSMBR1_0735).
Step 8: L-Histidinol phosphate <=> L-Histidinol. Reaction R03013.
Step 9: L-Histidinol <=> L-Histidinal. L-Histidinol + NAD+ <=> L-Histidinal + NADH + H+ (R03012, EC 1.1.1.23). Catalysed by histidinol dehydrogenase: hisD (KSMBR1_0736).
Step 10: L-Histidinal <=> L-Histidine. L-Histidinal + H2O + NAD+ <=> L-Histidine + NADH + H+ (R01163, EC 1.1.1.23). Catalysed by histidinol dehydrogenase: hisD.

## C5 isoprenoid biosynthesis, non-mevalonate pathway (module M00096, partly present)
Step 1: D-Glyceraldehyde 3-phosphate + Pyruvate <=> 1-Deoxy-D-xylulose 5-phosphate. Pyruvate + D-Glyceraldehyde 3-phosphate <=> 1-Deoxy-D-xylulose 5-phosphate + CO2 (R05636, EC 2.2.1.7). Catalysed by 1-deoxy-D-xylulose-5-phosphate synthase: dxs_1 (KSMBR1_2064).
Step 2: 1-Deoxy-D-xylulose 5-phosphate <=> 2-C-Methyl-D-erythritol 4-phosphate. 2-C-Methyl-D-erythritol 4-phosphate + NADP+ <=> 1-Deoxy-D-xylulose 5-phosphate + NADPH + H+ (R05688, EC 1.1.1.267). Catalysed by 1-deoxy-D-xylulose-5-phosphate reductoisomerase: dxr (KSMBR1_1363).
Step 3: 2-C-Methyl-D-erythritol 4-phosphate <=> 4-(Cytidine 5'-diphospho)-2-C-methyl-D-erythritol. 2-C-Methyl-D-erythritol 4-phosphate + CTP <=> 4-(Cytidine 5'-diphospho)-2-C-methyl-D-erythritol + Diphosphate (R05633, EC 2.7.7.60). Catalysed by 2-C-methyl-D-erythritol 4-phosphate cytidylyltransferase: ispD (KSMBR1_0171).
Step 4: 4-(Cytidine 5'-diphospho)-2-C-methyl-D-erythritol <=> 2-Phospho-4-(cytidine 5'-diphospho)-2-C-methyl-D-erythritol. 4-(Cytidine 5'-diphospho)-2-C-methyl-D-erythritol + ATP <=> 2-Phospho-4-(cytidine 5'-diphospho)-2-C-methyl-D-erythritol + ADP (R05634, EC 2.7.1.148). Catalysed by 4-diphosphocytidyl-2-C-methyl-D-erythritol kinase: ispE (KSMBR1_1449).
Step 5: 2-Phospho-4-(cytidine 5'-diphospho)-2-C-methyl-D-erythritol <=> 2-C-Methyl-D-erythritol 2,4-cyclodiphosphate. 2-Phospho-4-(cytidine 5'-diphospho)-2-C-methyl-D-erythritol <=> 2-C-Methyl-D-erythritol 2,4-cyclodiphosphate + CMP (R05637, EC 4.6.1.12). Catalysed by 2-C-methyl-D-erythritol 2,4-cyclodiphosphate synthase: KSMBR1_0940.
Step 6: 2-C-Methyl-D-erythritol 2,4-cyclodiphosphate <=> 1-Hydroxy-2-methyl-2-butenyl 4-diphosphate. 2-C-Methyl-D-erythritol 2,4-cyclodiphosphate + 2 Reduced ferredoxin <=> 1-Hydroxy-2-methyl-2-butenyl 4-diphosphate + H2O + 2 Oxidized ferredoxin (R08689, EC 1.17.7.1). Catalysed by (E)-4-hydroxy-3-methylbut-2-enyl-diphosphate synthase: ispG_AarC (KSMBR1_1362). Alternatively: 1-Hydroxy-2-methyl-2-butenyl 4-diphosphate + H2O + Oxidized flavodoxin <=> 2-C-Methyl-D-erythritol 2,4-cyclodiphosphate + Reduced flavodoxin (R10859, EC 1.17.7.3). Catalysed by (E)-4-hydroxy-3-methylbut-2-enyl-diphosphate synthase: ispG_AarC.
Step 7: 1-Hydroxy-2-methyl-2-butenyl 4-diphosphate <=> Isopentenyl diphosphate. Reaction R05884.
Step 8: Isopentenyl diphosphate <=> Dimethylallyl diphosphate. Reaction R01123.

## Siroheme biosynthesis, glutamyl-tRNA => siroheme (module M00846, partly present)
Step 1: L-Glutamyl-tRNA(Glu) <=> (S)-4-Amino-5-oxopentanoate. L-Glutamyl-tRNA(Glu) + NADPH + H+ <=> (S)-4-Amino-5-oxopentanoate + tRNA(Glu) + NADP+ (R04109, EC 1.2.1.70). Catalysed by glutamyl-tRNA reductase: hemA (KSMBR1_3624).
Step 2: (S)-4-Amino-5-oxopentanoate <=> 5-Aminolevulinate. 5-Aminolevulinate <=> (S)-4-Amino-5-oxopentanoate (R02272, EC 5.4.3.8). Catalysed by glutamate-1-semialdehyde 2,1-aminomutase: hemL (KSMBR1_0132).
Step 3: 5-Aminolevulinate <=> Porphobilinogen. 2 5-Aminolevulinate <=> Porphobilinogen + 2 H2O (R00036, EC 4.2.1.24). Catalysed by porphobilinogen synthase: hemB (KSMBR1_2013).
Step 4: Porphobilinogen <=> Hydroxymethylbilane. 4 Porphobilinogen + H2O <=> Hydroxymethylbilane + 4 Ammonia (R00084, EC 2.5.1.61). Catalysed by hydroxymethylbilane synthase: hemC (KSMBR1_3922).
Step 5: Hydroxymethylbilane <=> Uroporphyrinogen III. Hydroxymethylbilane <=> Uroporphyrinogen III + H2O (R03165, EC 4.2.1.75). Catalysed by uroporphyrinogen III methyltransferase / synthase: cobA_1 (KSMBR1_0688).
Step 6: Uroporphyrinogen III <=> Precorrin 2. 2 S-Adenosyl-L-methionine + Uroporphyrinogen III <=> 2 S-Adenosyl-L-homocysteine + Precorrin 2 (R03194, EC 2.1.1.107). Catalysed by uroporphyrinogen III methyltransferase / synthase: cobA_1.
Step 7: Precorrin 2 <=> Sirohydrochlorin. Precorrin 2 + NAD+ <=> Sirohydrochlorin + NADH + H+ (R03947, EC 1.3.1.76). Catalysed by precorrin-2 dehydrogenase: cysG (KSMBR1_3803).
Step 8: Sirohydrochlorin <=> Siroheme. Reaction R02864.

## Tryptophan biosynthesis, chorismate => tryptophan (module M00023, partly present)
Step 1: Chorismate <=> Anthranilate. Chorismate + Ammonia <=> Anthranilate + Pyruvate + H2O (R00985, EC 4.1.3.27). Catalysed by anthranilate synthase component I: trpE (KSMBR1_1625). Alternatively: Chorismate + L-Glutamine <=> Anthranilate + Pyruvate + L-Glutamate (R00986, EC 4.1.3.27). Catalysed by anthranilate synthase component I: trpE.
Step 2: Anthranilate <=> N-(5-Phospho-D-ribosyl)anthranilate. N-(5-Phospho-D-ribosyl)anthranilate + Diphosphate <=> Anthranilate + 5-Phospho-alpha-D-ribose 1-diphosphate (R01073, EC 2.4.2.18). Catalysed by anthranilate phosphoribosyltransferase: trpD (KSMBR1_1594).
Step 3: N-(5-Phospho-D-ribosyl)anthranilate <=> 1-(2-Carboxyphenylamino)-1-deoxy-D-ribulose 5-phosphate (R03509, EC 5.3.1.24). Catalysed by phosphoribosylanthranilate isomerase: trpF (KSMBR1_0760).
Step 4: 1-(2-Carboxyphenylamino)-1-deoxy-D-ribulose 5-phosphate <=> Indoleglycerol phosphate. 1-(2-Carboxyphenylamino)-1-deoxy-D-ribulose 5-phosphate <=> Indoleglycerol phosphate + CO2 + H2O (R03508, EC 4.1.1.48). Catalysed by indole-3-glycerol phosphate synthase: trpC (KSMBR1_1918).
Step 5: Indoleglycerol phosphate <=> L-Tryptophan. L-Serine + Indoleglycerol phosphate <=> L-Tryptophan + D-Glyceraldehyde 3-phosphate + H2O (R02722, EC 4.2.1.20). Catalysed by tryptophan synthase alpha chain: trpA (KSMBR1_2672); tryptophan synthase beta chain: trpB (KSMBR1_2671).

## Threonine biosynthesis, aspartate => homoserine => threonine (module M00018, partly present)
Step 1: L-Aspartate <=> 4-Phospho-L-aspartate. Reaction R00480 (lysC), as in step 1 of module M00527.
Step 2: 4-Phospho-L-aspartate <=> L-Aspartate 4-semialdehyde. Reaction R02291 (asd), as in step 2 of module M00527.
Step 3: L-Aspartate 4-semialdehyde <=> L-Homoserine. L-Homoserine + NAD+ <=> L-Aspartate 4-semialdehyde + NADH + H+ (R01773, EC 1.1.1.3). Catalysed by homoserine dehydrogenase: hom (KSMBR1_0296). Alternatively: L-Homoserine + NADP+ <=> L-Aspartate 4-semialdehyde + NADPH + H+ (R01775, EC 1.1.1.3). Catalysed by homoserine dehydrogenase: hom.
Step 4: L-Homoserine <=> O-Phospho-L-homoserine. Reaction R01771.
Step 5: O-Phospho-L-homoserine <=> L-Threonine. O-Phospho-L-homoserine + H2O <=> L-Threonine + Orthophosphate (R01466, EC 4.2.3.1). Catalysed by threonine synthase: KSMBR1_0976, thrC (KSMBR1_3187).

## Ornithine-ammonia cycle (module M00978, partly present)
Step 1: Ammonia <=> L-Glutamine. ATP + L-Glutamate + Ammonia <=> ADP + Orthophosphate + L-Glutamine (R00253, EC 6.3.1.2). Catalysed by glutamine synthetase: glnA_1 (KSMBR1_0034), glnA_2 (KSMBR1_0678).
Step 2: L-Glutamine <=> Carbamoyl phosphate. 2 ATP + L-Glutamine + HCO3- + H2O <=> 2 ADP + Orthophosphate + L-Glutamate + Carbamoyl phosphate (R00575, EC 6.3.5.5). Catalysed by carbamoyl-phosphate synthase large subunit: carB (KSMBR1_0655); carbamoyl-phosphate synthase small subunit: carA (KSMBR1_0656).
Step 3: Carbamoyl phosphate <=> L-Citrulline. Carbamoyl phosphate + L-Ornithine <=> Orthophosphate + L-Citrulline (R01398, EC 2.1.3.3). Catalysed by ornithine carbamoyltransferase: argF (KSMBR1_2878).
Step 4: L-Citrulline <=> N-(L-Arginino)succinate. ATP + L-Citrulline + L-Aspartate <=> AMP + Diphosphate + N-(L-Arginino)succinate (R01954, EC 6.3.4.5). Catalysed by argininosuccinate synthase: argG (KSMBR1_1083).
Step 5: N-(L-Arginino)succinate <=> L-Arginine. N-(L-Arginino)succinate <=> Fumarate + L-Arginine (R01086, EC 4.3.2.1). Catalysed by argininosuccinate lyase: argh (KSMBR1_3805).
Step 6: L-Arginine <=> CO2 + Ammonia. Reaction R13308.

## C10-C20 isoprenoid biosynthesis, bacteria (module M00364, partly present)
Step 1: Dimethylallyl diphosphate + Isopentenyl diphosphate <=> Geranyl diphosphate. Dimethylallyl diphosphate + Isopentenyl diphosphate <=> Diphosphate + Geranyl diphosphate (R01658, EC 2.5.1.1). Catalysed by geranylgeranyl diphosphate synthase, type I: crtE (KSMBR1_3489).
Step 2: Geranyl diphosphate + Isopentenyl diphosphate <=> trans,trans-Farnesyl diphosphate. Geranyl diphosphate + Isopentenyl diphosphate <=> Diphosphate + trans,trans-Farnesyl diphosphate (R02003, EC 2.5.1.10). Catalysed by geranylgeranyl diphosphate synthase, type I: crtE.
Step 3: trans,trans-Farnesyl diphosphate + Isopentenyl diphosphate <=> Geranylgeranyl diphosphate. trans,trans-Farnesyl diphosphate + Isopentenyl diphosphate <=> Diphosphate + Geranylgeranyl diphosphate (R02061, EC 2.5.1.29). Catalysed by geranylgeranyl diphosphate synthase, type I: crtE.

## Pantothenate biosynthesis, valine/L-aspartate => pantothenate (module M00119, partly present)
Step 1: L-Valine <=> 3-Methyl-2-oxobutanoic acid. Reaction R01214 (ilvE_1, ilvE_2), as in step 5 of module M00019.
Step 2: 3-Methyl-2-oxobutanoic acid <=> 2-Dehydropantoate. Reaction R01226.
Step 3: 2-Dehydropantoate <=> (R)-Pantoate. Reaction R02472.
Step 4: New starting compound: L-Aspartate <=> beta-Alanine. L-Aspartate <=> beta-Alanine + CO2 (R00489, EC 4.1.1.11). Catalysed by aspartate 1-decarboxylase: panD (KSMBR1_3042).
Step 5: (R)-Pantoate + beta-Alanine <=> Pantothenate. ATP + (R)-Pantoate + beta-Alanine <=> AMP + Diphosphate + Pantothenate (R02473, EC 6.3.2.1). Catalysed by pantoate--beta-alanine ligase: panC (KSMBR1_0002).

## Further reactions
trans-Anhydromevalonate 5-phosphate <=> Isopentenyl phosphate. trans-Anhydromevalonate 5-phosphate <=> Isopentenyl phosphate + CO2 (R12895, EC 4.1.1.126). Catalysed by flavin prenyltransferase: KSMBR1_2954.
L-Glutamate <=> L-Glutamyl-tRNA(Glu). tRNA(Glu) + L-Glutamate + ATP <=> L-Glutamyl-tRNA(Glu) + Diphosphate + AMP (R05578, EC 6.1.1.17). Catalysed by glutamyl-tRNA synthetase: gltX (KSMBR1_1169).
2-Phosphoglycolate <=> Glycolate. 2-Phosphoglycolate + H2O <=> Glycolate + Orthophosphate (R01334, EC 3.1.3.18). Catalysed by phosphoglycolate phosphatase: pgp (KSMBR1_2410).
Glycolate + Oxygen <=> Glyoxylate + Hydrogen peroxide (R00475, EC 1.1.3.15). Catalysed by glycolate dehydrogenase FAD-linked subunit: glcD (KSMBR1_2379); glycolate dehydrogenase iron-sulfur subunit: KSMBR1_3007.
Hydrogen peroxide <=> Oxygen. 2 Hydrogen peroxide <=> Oxygen + 2 H2O (R00009, EC 1.11.1.6). Catalysed by catalase: kat (KSMBR1_1241).
Glycine <=> L-Serine. 5,10-Methylenetetrahydrofolate + Glycine + H2O <=> Tetrahydrofolate + L-Serine (R00945, EC 2.1.2.1). Catalysed by glycine hydroxymethyltransferase: glyA (KSMBR1_1452).
Glycine <=> Ammonia. Glycine + Tetrahydrofolate + NAD+ <=> 5,10-Methylenetetrahydrofolate + Ammonia + CO2 + NADH + H+ (R01221, EC 1.4.1.27). Catalysed by glycine cleavage system P protein (glycine dehydrogenase) subunit 1: KSMBR1_0654; glycine cleavage system P protein (glycine dehydrogenase) subunit 2: KSMBR1_1161; dihydrolipoyl dehydrogenase: pdhD (KSMBR1_3479); glycine cleavage system T protein (aminomethyltransferase): gcvT (KSMBR1_1428); glycine cleavage system H protein: gcvH_1 (KSMBR1_1427), gcvH_2 (KSMBR1_3011).
Demethylmenaquinol <=> Menaquinol. Demethylmenaquinol + S-Adenosyl-L-methionine <=> Menaquinol + S-Adenosyl-L-homocysteine (R09736, EC 2.1.1.163). Catalysed by demethylmenaquinone methyltransferase / 2-methoxy-6-polyprenyl-1,4-benzoquinol methylase: menH (KSMBR1_3523).
4-Hydroxybenzoate + all-trans-Polyprenyl diphosphate <=> 4-Hydroxy-3-polyprenylbenzoate. all-trans-Polyprenyl diphosphate + 4-Hydroxybenzoate <=> 4-Hydroxy-3-polyprenylbenzoate + Diphosphate (R05000, EC 2.5.1.39). Catalysed by 4-hydroxybenzoate polyprenyltransferase: ubiA (KSMBR1_1532).
4-Hydroxy-3-polyprenylbenzoate <=> 2-Polyprenylphenol. 2-Polyprenylphenol + CO2 <=> 4-Hydroxy-3-polyprenylbenzoate (R04985, EC 4.1.1.98). Catalysed by flavin prenyltransferase: KSMBR1_2954.
2-Methoxy-6-all-trans-polyprenyl-1,4-benzoquinol <=> 5-Methoxy-2-methyl-3-(all-trans-polyprenyl)benzene-1,4-diol. S-Adenosyl-L-methionine + 2-Methoxy-6-all-trans-polyprenyl-1,4-benzoquinol <=> S-Adenosyl-L-homocysteine + 5-Methoxy-2-methyl-3-(all-trans-polyprenyl)benzene-1,4-diol (R09737, EC 2.1.1.201). Catalysed by demethylmenaquinone methyltransferase / 2-methoxy-6-polyprenyl-1,4-benzoquinol methylase: menH.
D-Fructose 6-phosphate <=> D-Mannose 6-phosphate. D-Mannose 6-phosphate <=> D-Fructose 6-phosphate (R00772, EC 5.3.1.8). Catalysed by mannose-1-phosphate guanylyltransferase / mannose-6-phosphate isomerase: cpsB_rfbM_manC (KSMBR1_3712).
D-Mannose 6-phosphate <=> D-Mannose 1-phosphate (R01818, EC 5.4.2.8). Catalysed by phosphomannomutase: manB (KSMBR1_1691).
D-Mannose 1-phosphate <=> GDP-mannose. GTP + D-Mannose 1-phosphate <=> Diphosphate + GDP-mannose (R00885, EC 2.7.7.13). Catalysed by mannose-1-phosphate guanylyltransferase / mannose-6-phosphate isomerase: cpsB_rfbM_manC.
Anthraniloyl-CoA <=> 2-Methylquinolin-4-ol. Anthraniloyl-CoA + 2 Malonyl-CoA <=> 2-Methylquinolin-4-ol + 3 CO2 + 3 CoA (R12049, EC 2.3.1.-). Catalysed by acyl carrier protein: acpP (KSMBR1_0792), acpP_1 (KSMBR1_1177), acpP_2 (KSMBR1_3472).
Indoleglycerol phosphate <=> Indole. Indoleglycerol phosphate <=> Indole + D-Glyceraldehyde 3-phosphate (R02340, EC 4.2.1.20). Catalysed by tryptophan synthase alpha chain: trpA; tryptophan synthase beta chain: trpB.
L-Methionine <=> S-Adenosyl-L-methionine. Orthophosphate + Diphosphate + S-Adenosyl-L-methionine <=> ATP + L-Methionine + H2O (R00177, EC 2.5.1.6). Catalysed by S-adenosylmethionine synthetase: metK_1 (KSMBR1_2930), metK_2 (KSMBR1_3181).
Acetyl-CoA + Oxaloacetate <=> Citrate. Citrate + CoA <=> Acetyl-CoA + H2O + Oxaloacetate (R00351, EC 2.3.3.3). Catalysed by citrate (Re)-synthase: cimA (KSMBR1_2157).
Citrate <=> cis-Aconitate. Citrate <=> cis-Aconitate + H2O (R01325, EC 4.2.1.3). Catalysed by aconitate hydratase: acnA (KSMBR1_2725).
cis-Aconitate <=> Isocitrate. Isocitrate <=> cis-Aconitate + H2O (R01900, EC 4.2.1.3). Catalysed by aconitate hydratase: acnA.
(S)-Malate <=> Oxaloacetate. (S)-Malate + NAD+ <=> Oxaloacetate + NADH + H+ (R00342, EC 1.1.1.37). Catalysed by malate dehydrogenase: mdh (KSMBR1_3373).
Chorismate <=> Prephenate (R01715, EC 5.4.99.5). Catalysed by chorismate mutase / prephenate dehydratase: pheA (KSMBR1_0357).
Prephenate <=> Phenylpyruvate. Prephenate <=> Phenylpyruvate + H2O + CO2 (R01373, EC 4.2.1.51). Catalysed by chorismate mutase / prephenate dehydratase: pheA.
Phenylpyruvate <=> L-Phenylalanine. L-Phenylalanine + 2-Oxoglutarate <=> Phenylpyruvate + L-Glutamate (R00694, EC 2.6.1.1, 2.6.1.9). Catalysed by aspartate aminotransferase: aspC_2 (KSMBR1_2380), aspC_3 (KSMBR1_2855); histidinol-phosphate aminotransferase: hisC; aspartate aminotransferase: aspAT_2 (KSMBR1_2029).
L-Arogenate <=> L-Phenylalanine. L-Arogenate <=> L-Phenylalanine + H2O + CO2 (R00691, EC 4.2.1.51). Catalysed by chorismate mutase / prephenate dehydratase: pheA.
